One subsystem of Path2Models BMID000000140385, a genome-scale metabolic model of Anaeromyxobacter dehalogenans (strain 2CP-1 / ATCC BAA-258): 4 reactions and 5 genes.
The model assigns no subsystems; reactions are grouped by the KEGG pathway of their KEGG reaction, so a group may be only a fragment of its pathway. Arrows are two-way because the pipeline did not curate directions.

reaction | equation | compartment | EC | gene rule | PMID
L-Phenylalanine:2-oxoglutarate aminotransferase | 2-oxoglutarate + L-phenylalanine <=> keto-phenylpyruvate + L-glutamate | intracellular | 2.6.1.1, 2.6.1.24, 2.6.1.42, 2.6.1.5, 2.6.1.57, 2.6.1.58, 2.6.1.60, 2.6.1.7, 2.6.1.9 | A2cp1_4253 or A2cp1_0562 or A2cp1_1633 or A2cp1_2206 or MetaCyc_GH35_564_MONOMER | -
L-phenylalanine:pyruvate aminotransferase | pyruvate + L-phenylalanine <=> keto-phenylpyruvate + L-alanine zwitterion | intracellular | 2.6.1.58 | A2cp1_0562 or A2cp1_1633 or A2cp1_2206 or A2cp1_4253 | -
(S)-2-Amino-6-oxohexanoate hydro-lyase (spontaneous) | H(+) + H2O + L-1-piperideine-6-carboxylate <=> allysine zwitterion | intracellular | 1.4.1.18 | - | -
L-Lysine:NAD+ 6-oxidoreductase (deaminating) | H2O + L-lysinium(1+) + NAD(+) <=> H(+) + NADH(2-) + NH4(+) + allysine zwitterion | intracellular | 1.4.1.18 | - | -

Genes: A2cp1_4253, A2cp1_0562, A2cp1_1633, A2cp1_2206, MetaCyc_GH35_564_MONOMER

Subsystem: Tropane, piperidine and pyridine alkaloid biosynthesis